Glyoxylate and dicarboxylate metabolism in Helicobacter pylori HP250AFiii
Subsystem of AGORA2 Helicobacter pylori HP250AFiii, a genome-scale metabolic model of Helicobacter pylori HP250AFiii, version 2.01. It holds 3 reactions and 2 genes.
Reactions are grouped by the subsystem they have in other AGORA2 strains.

1. Glycolate oxidase (GLYCTO1), EC 1.1.3.15
   glycolate + O2 -> glyoxylate + Hydrogen peroxide  (cytoplasm)
   Genes: HMPREF1439_RS08055

2. Glyoxylate Oxidase (GLXO1)
   glyoxylate + Water + Nicotinamide adenine dinucleotide -> 2 proton + Nicotinamide adenine dinucleotide - reduced + oxalate(2-)  (cytoplasm)
   Genes: WP_001950236.1

3. (S)-2-Hydroxy-acid:oxygen 2-oxidoreductase (HAOR)
   O2 + (S)-2-Hydroxy acid <-> 2-Oxocarboxylate + Hydrogen peroxide  (cytoplasm)
   Genes: HMPREF1439_RS08055